Fatty acid oxidation in Homo sapiens
Subsystem of H. sapiens Recon 1 (pascalaldo/bigg_models_data), a genome-scale metabolic model of Homo sapiens. It holds 29 reactions and 5 genes.

1. Beta oxidation of long chain fatty acid, EC 1.3.99.3
   CoA + 4,8 dimethylnonanoyl-CoA + H2O + NAD+ => Acetyl-CoA + 2,6 dimethylheptanoyl-CoA + H+ + NADH  (mitochondria)
   Genes: ACADM
   Evidence: PMID 9819701

2. Beta oxidation of long chain fatty acid, EC 1.3.99.3
   6 CoA + 6 FAD + 6 H2O + 6 NAD+ + Tetradecanoyl-CoA (n-C14:0CoA) => 7 Acetyl-CoA + 6 FADH2 + 6 H+ + 6 NADH  (mitochondria)
   Genes: (ACADS) or (ACADM)
   Evidence: PMID 2565344

3. Beta oxidation of long chain fatty acid (odd chain), EC 1.3.99.3
   6 CoA + 6 FAD + 6 H2O + 6 NAD+ + pentadecanoyl Coenzyme A => 6 Acetyl-CoA + 6 FADH2 + 6 H+ + 6 NADH + Propanoyl-CoA  (mitochondria)
   Genes: (ACADS) or (ACADM)
   Evidence: PMID 2565344

4. Beta oxidation  fatty acid, EC 1.3.99.3
   4 CoA + 3 FAD + 4 H2O + Hexadecenoyl-CoA (n-C16:1CoA) + 4 NAD+ => 4 Acetyl-CoA + 3 FADH2 + 4 H+ + 4 NADH + Octanoyl-CoA (n-C8:0CoA)  (mitochondria)
   Genes: (ACADM) or (ACADS)

5. Beta oxidation of med/long chain fatty acid, EC 1.3.99.3
   3 CoA + 3 FAD + 3 H2O + 3 NAD+ + Octanoyl-CoA (n-C8:0CoA) => 4 Acetyl-CoA + 3 FADH2 + 3 H+ + 3 NADH  (mitochondria)
   Genes: (ACADM) or (ACADS)
   Evidence: PMID 3035565, 2565344

6. Beta oxidation of long chain fatty acid (odd chain), EC 1.3.99.3
   7 CoA + 7 FAD + 7 H2O + heptadecanoyl coa + 7 NAD+ => 7 Acetyl-CoA + 7 FADH2 + 7 H+ + 7 NADH + Propanoyl-CoA  (mitochondria)
   Genes: ACADM
   Evidence: PMID 2565344

7. Beta oxidation  fatty acid, EC 1.3.99.3
   5 CoA + 4 FAD + 5 H2O + 5 NAD+ + trans-Octadec-2-enoyl-CoA => 5 Acetyl-CoA + 4 FADH2 + 5 H+ + 5 NADH + Octanoyl-CoA (n-C8:0CoA)  (mitochondria)
   Genes: (ACADM) or (ACADS)

8. Beta oxidation  fatty acid, EC 1.3.99.3
   5 CoA + 4 FAD + 5 H2O + 5 NAD+ + vaccenyl coenzyme A => 5 Acetyl-CoA + 4 FADH2 + 5 H+ + 5 NADH + Octanoyl-CoA (n-C8:0CoA)  (mitochondria)
   Genes: (ACADS) or (ACADM)

9. Beta oxidation  fatty acid, EC 1.3.99.3
   5 CoA + 4 FAD + 5 H2O + 5 NAD+ + Octadecenoyl-CoA (n-C18:1CoA) => 5 Acetyl-CoA + 4 FADH2 + 5 H+ + 5 NADH + Octanoyl-CoA (n-C8:0CoA)  (mitochondria)
   Genes: (ACADM) or (ACADS)

10. Beta oxidation of fatty acid, EC 1.3.99.3
   5 CoA + 3 FAD + 5 H2O + linoleic coenzyme A + 5 NAD+ => 5 Acetyl-CoA + 3 FADH2 + 5 H+ + 5 NADH + Octanoyl-CoA (n-C8:0CoA)  (mitochondria)
   Genes: (ACADS) or (ACADM)

11. Beta oxidation of fatty acid, EC 1.3.99.3
   5 CoA + 3 FAD + 5 H2O + linoelaidyl coenzyme A + 5 NAD+ => 5 Acetyl-CoA + 3 FADH2 + 5 H+ + 5 NADH + Octanoyl-CoA (n-C8:0CoA)  (mitochondria)
   Genes: (ACADS) or (ACADM)

12. Beta oxidation of fatty acid, EC 1.3.99.3
   5 CoA + 2 FAD + 5 H2O + alpha-Linolenoyl-CoA + 5 NAD+ => 5 Acetyl-CoA + 2 FADH2 + 5 H+ + 5 NADH + Octanoyl-CoA (n-C8:0CoA)  (mitochondria)
   Genes: (ACADS) or (ACADM)

13. Beta oxidation of long chain fatty acid, EC 1.3.99.3
   arachidyl coenzyme A + CoA + FAD + H2O + NAD+ => Acetyl-CoA + FADH2 + H+ + NADH + Stearoyl-CoA (n-C18:0CoA)  (mitochondria)
   Genes: (ACADS) or (ACADM)

14. Beta oxidation of long chain fatty acid, EC 1.3.99.3
   CoA + FAD + H2O + NAD+ + Stearoyl-CoA (n-C18:0CoA) => Acetyl-CoA + FADH2 + H+ + NADH + Palmitoyl-CoA (n-C16:0CoA)  (mitochondria)
   Genes: (ACADS) or (ACADM) or (ACADS) or (ACADM)
   Evidence: PMID 3035565, 2565344

15. Beta oxidation of long chain fatty acid, EC 1.3.99.3
   7 CoA + 7 FAD + 7 H2O + 7 NAD+ + Palmitoyl-CoA (n-C16:0CoA) => 8 Acetyl-CoA + 7 FADH2 + 7 H+ + 7 NADH  (mitochondria)
   Genes: (ACADM) or (ACADS)
   Evidence: PMID 3035565, 2565344

16. Beta oxidation of long chain fatty acid, EC 1.3.99.3
   4 CoA + 4 FAD + 4 H2O + 4 NAD+ + Palmitoyl-CoA (n-C16:0CoA) => 4 Acetyl-CoA + 4 FADH2 + 4 H+ + 4 NADH + Octanoyl-CoA (n-C8:0CoA)  (mitochondria)
   Genes: (ACADM) or (ACADS)

17. Beta oxidation of fatty acid, EC 1.3.99.3
   CoA + dihomo-gamma-linolenyl coenzyme A + FAD + H2O + NAD+ => Acetyl-CoA + FADH2 + H+ + gamma-linolenoyl-CoA + NADH  (mitochondria)
   Genes: (ACADS) or (ACADM)

18. Beta oxidation of fatty acid, EC 1.3.99.3
   5 CoA + 5 H2O + gamma-linolenoyl-CoA + 5 NAD+ + 2 O2 => 5 Acetyl-CoA + 5 H+ + 2 Hydrogen peroxide + 5 NADH + Octanoyl-CoA (n-C8:0CoA)  (mitochondria)
   Genes: (ACADM) or (ACADS)

19. Beta oxidation  fatty acid, EC 1.3.99.3
   CoA + eicosatetranoyl coenzyme A + FAD + H2O + NAD+ => Acetyl-CoA + FADH2 + H+ + NADH + stearidonyl coenzyme A  (mitochondria)
   Genes: (ACADM) or (ACADS)

20. Beta oxidation of fatty acid, EC 1.3.99.3
   5 CoA + FAD + 5 H2O + 5 NAD+ + stearidonyl coenzyme A => 5 Acetyl-CoA + FADH2 + 5 H+ + 5 NADH + Octanoyl-CoA (n-C8:0CoA)  (mitochondria)
   Genes: (ACADM) or (ACADS)

21. Beta oxidation of long chain fatty acid, EC 1.3.99.3
   adrenyl coenzyme A + CoA + FAD + H2O + NAD+ => Acetyl-CoA + C20:4-CoA + FADH2 + H+ + NADH  (mitochondria)
   Genes: (ACADS) or (ACADM)

22. Beta oxidation of long chain fatty acid, EC 1.3.99.3
   C20:4-CoA + 9 CoA + 5 FAD + 9 H2O + 9 NAD+ => 10 Acetyl-CoA + 5 FADH2 + 9 H+ + 9 NADH  (mitochondria)
   Genes: (ACADS) or (ACADM) or (ACADM) or (ACADS)
   Evidence: PMID 3035565, 2565344

23. Beta oxidation of fatty acid, EC 1.3.99.3
   2 CoA + docosa-4,7,10,13,16-pentaenoyl coenzyme A + 2 H2O + 2 NAD+ => 2 Acetyl-CoA + 2 H+ + gamma-linolenoyl-CoA + 2 NADH  (mitochondria)
   Genes: (ACADM) or (ACADS)

24. Beta oxidation of long chain fatty acid, EC 1.3.99.3
   CoA + docosa-4,7,10,13,16-pentaenoyl coenzyme A + H2O + NAD+ + O2 => Acetyl-CoA + H+ + Hydrogen peroxide + NADH + timnodonyl coenzyme A  (mitochondria)
   Genes: (ACADS) or (ACADM)

25. Beta oxidation of fatty acid, EC 1.3.99.3
   CoA + H2O + NAD+ + timnodonyl coenzyme A => Acetyl-CoA + H+ + NADH + stearidonyl coenzyme A  (mitochondria)
   Genes: (ACADS) or (ACADM)

26. Beta oxidation of long chain fatty acid, EC 1.3.99.3
   cervonyl coenzyme A + 10 CoA + 4 FAD + 10 H2O + 10 NAD+ => 11 Acetyl-CoA + 4 FADH2 + 10 H+ + 10 NADH  (mitochondria)
   Genes: (ACADS) or (ACADM)
   Evidence: PMID 3035565, 2565344

27. Beta oxidation of long chain fatty acid, EC 1.3.99.3
   cervonyl coenzyme A + CoA + H2O + NAD+ => Acetyl-CoA + H+ + NADH + timnodonyl coenzyme A  (mitochondria)
   Genes: (ACADM) or (ACADS)
   Evidence: PMID 3035565, 2565344

28. electron transfer flavoprotein
   Electron transfer flavoprotein oxidized + FADH2 => Electron transfer flavoprotein reduced + FAD  (mitochondria)
   Genes: (ETFB) and (ETFA) or (ETFB) and (ETFA)
   Evidence: PMID 7601336, 3170610

29. Electron transfer flavoprotein-ubiquinone oxidoreductase, EC 1.5.5.1
   Electron transfer flavoprotein reduced + Ubiquinone-10 => Electron transfer flavoprotein oxidized + Ubiquinol-10  (mitochondria)
   Genes: ETFDH
   Evidence: PMID 10444348, 12049629

Genes: ETFB, ETFA, ETFDH, ACADM, ACADS